A KEGG organism pathway
Organism: Coccidioides immitis (Eukaryotes > Fungi > Ascomycetes > Eurotiomycetes) (part 4 of 9)
The steps and any description are KEGG's general ones. This genome's genes are matched to them by orthology.

Reaction sequence 62 (genes listed for only part of it):
Step 12: 3-Oxododecanoyl-CoA <=> Decanoyl-CoA + Acetyl-CoA. Decanoyl-CoA + Acetyl-CoA <=> CoA + 3-Oxododecanoyl-CoA (R04742, EC 2.3.1.16). Catalysed by acetyl-CoA acyltransferase 1: CIMG_01533, CIMG_04391, CIMG_06860.
Step 13: Decanoyl-CoA <=> trans-Dec-2-enoyl-CoA. Decanoyl-CoA + FAD <=> trans-Dec-2-enoyl-CoA + FADH2 (R04754, EC 1.3.3.6, 1.3.8.7). Catalysed by acyl-CoA oxidase: CIMG01874, CIMG01877, CIMG07097; acyl-CoA dehydrogenase: CIMG_02830, CIMG_06028.
Step 14: trans-Dec-2-enoyl-CoA <=> (S)-Hydroxydecanoyl-CoA. (S)-Hydroxydecanoyl-CoA <=> trans-Dec-2-enoyl-CoA + H2O (R04744, EC 4.2.1.17). Catalysed by enoyl-CoA hydratase: CIMG_04332.
Step 15: (S)-Hydroxydecanoyl-CoA <=> 3-Oxodecanoyl-CoA. Reaction R04743. No gene is listed for this step.
Step 16: 3-Oxodecanoyl-CoA <=> Octanoyl-CoA + Acetyl-CoA. Octanoyl-CoA + Acetyl-CoA <=> CoA + 3-Oxodecanoyl-CoA (R03778, EC 2.3.1.16). Catalysed by acetyl-CoA acyltransferase 1: CIMG_01533, CIMG_04391, CIMG_06860.
Step 17: Octanoyl-CoA <=> trans-Oct-2-enoyl-CoA. Octanoyl-CoA + FAD <=> trans-Oct-2-enoyl-CoA + FADH2 (R03777, EC 1.3.3.6, 1.3.8.7). Catalysed by acyl-CoA oxidase: CIMG01874, CIMG01877, CIMG07097; acyl-CoA dehydrogenase: CIMG_02830, CIMG_06028.
Step 18: trans-Oct-2-enoyl-CoA <=> (S)-3-Hydroxyoctanoyl-CoA. (S)-3-Hydroxyoctanoyl-CoA <=> trans-Oct-2-enoyl-CoA + H2O (R04746, EC 4.2.1.17). Catalysed by enoyl-CoA hydratase: CIMG_04332.
Step 19: (S)-3-Hydroxyoctanoyl-CoA <=> 3-Oxooctanoyl-CoA. Reaction R04745. No gene is listed for this step.
Step 20: 3-Oxooctanoyl-CoA <=> Hexanoyl-CoA + Acetyl-CoA. Hexanoyl-CoA + Acetyl-CoA <=> CoA + 3-Oxooctanoyl-CoA (R04747, EC 2.3.1.16). Catalysed by acetyl-CoA acyltransferase 1: CIMG_01533, CIMG_04391, CIMG_06860.
Step 21: Hexanoyl-CoA <=> trans-Hex-2-enoyl-CoA. Hexanoyl-CoA + FAD <=> trans-Hex-2-enoyl-CoA + FADH2 (R04751, EC 1.3.3.6, 1.3.8.5, 1.3.8.7). Catalysed by acyl-CoA oxidase: CIMG01874, CIMG01877, CIMG07097; acyl-CoA dehydrogenase: CIMG_02830, CIMG_06028; short-chain 2-methylacyl-CoA dehydrogenase: CIMG_03271.
Step 22: trans-Hex-2-enoyl-CoA <=> (S)-Hydroxyhexanoyl-CoA. (S)-Hydroxyhexanoyl-CoA <=> trans-Hex-2-enoyl-CoA + H2O (R04749, EC 4.2.1.17). Catalysed by enoyl-CoA hydratase: CIMG_04332.
Step 23: (S)-Hydroxyhexanoyl-CoA <=> 3-Oxohexanoyl-CoA. Reaction R04748. No gene is listed for this step.
Step 24: 3-Oxohexanoyl-CoA <=> Butanoyl-CoA + Acetyl-CoA. Acetyl-CoA + Butanoyl-CoA <=> CoA + 3-Oxohexanoyl-CoA (R01177, EC 2.3.1.16, 2.3.1.9). Catalysed by acetyl-CoA C-acetyltransferase: CIMG_02262, CIMG_02874; acetyl-CoA acyltransferase 1: CIMG_01533, CIMG_04391, CIMG_06860.
Step 25: Butanoyl-CoA <=> Crotonoyl-CoA. Butanoyl-CoA + FAD <=> FADH2 + Crotonoyl-CoA (R01175, EC 1.3.3.6, 1.3.8.7). Catalysed by acyl-CoA oxidase: CIMG01874, CIMG01877, CIMG07097; acyl-CoA dehydrogenase: CIMG_02830, CIMG_06028; short-chain 2-methylacyl-CoA dehydrogenase: CIMG_03271.
Step 26: Crotonoyl-CoA <=> (S)-3-Hydroxybutanoyl-CoA. (S)-3-Hydroxybutanoyl-CoA <=> Crotonoyl-CoA + H2O (R03026, EC 4.2.1.17). Catalysed by enoyl-CoA hydratase: CIMG_04332.
Step 27: (S)-3-Hydroxybutanoyl-CoA <=> Acetoacetyl-CoA. Reaction R01975. No gene is listed for this step.
Step 28: Acetoacetyl-CoA <=> Acetyl-CoA. Reaction R00238 (CIMG_02262, CIMG_02874, CIMG_01533, CIMG_04391, CIMG_06860), as in step 1 of reaction sequence 17.

Reaction sequence 63 (genes listed for only part of it):
Step 1: trans,trans-Farnesyl diphosphate <=> Presqualene diphosphate. 2 trans,trans-Farnesyl diphosphate <=> Diphosphate + Presqualene diphosphate (R00702, EC 2.5.1.21). Catalysed by farnesyl-diphosphate farnesyltransferase: CIMG_04821, CIMG_08115.
Step 2: Presqualene diphosphate <=> Squalene. Presqualene diphosphate + NADPH + H+ <=> Diphosphate + Squalene + NADP+ (R02872, EC 2.5.1.21). Catalysed by farnesyl-diphosphate farnesyltransferase: CIMG_04821, CIMG_08115.
Step 3: Squalene <=> (S)-2,3-Epoxysqualene. Squalene + Oxygen + [Reduced NADPH---hemoprotein reductase] <=> (S)-2,3-Epoxysqualene + [Oxidized NADPH---hemoprotein reductase] + H2O (R02874, EC 1.14.14.17). Catalysed by squalene monooxygenase: CIMG_06149.
Step 4: (S)-2,3-Epoxysqualene <=> Lanosterol (R03199, EC 5.4.99.7). Catalysed by lanosterol synthase: CIMG_02792, CIMG_06646.
Step 5: Lanosterol <=> 4,4-Dimethyl-5alpha-cholesta-8,14,24-trien-3beta-ol. Lanosterol + 3 [Reduced NADPH---hemoprotein reductase] + 3 Oxygen <=> 4,4-Dimethyl-5alpha-cholesta-8,14,24-trien-3beta-ol + Formate + 3 [Oxidized NADPH---hemoprotein reductase] + 4 H2O (R05640, EC 1.14.14.154). Catalysed by sterol 14alpha-demethylase: CIMG_00573, CIMG_07469.
Step 6: 4,4-Dimethyl-5alpha-cholesta-8,14,24-trien-3beta-ol <=> 14-Demethyllanosterol. 14-Demethyllanosterol + NADP+ <=> 4,4-Dimethyl-5alpha-cholesta-8,14,24-trien-3beta-ol + NADPH + H+ (R05639, EC 1.3.1.70). Catalysed by Delta14-sterol reductase: CIMG_02517, CIMG_03894.
Step 7: 14-Demethyllanosterol <=> 4alpha-Methylzymosterol-4-carboxylate. 14-Demethyllanosterol + 6 Ferrocytochrome b5 + 3 Oxygen + 6 H+ <=> 4alpha-Methylzymosterol-4-carboxylate + 6 Ferricytochrome b5 + 4 H2O (R07509, EC 1.14.18.9). Catalysed by methylsterol monooxygenase: CIMG_08508.
Step 8: 4alpha-Methylzymosterol-4-carboxylate <=> 3-Keto-4-methylzymosterol. 4alpha-Methylzymosterol-4-carboxylate + NADP+ <=> 3-Keto-4-methylzymosterol + NADPH + H+ + CO2 (R07494, EC 1.1.1.170). Catalysed by sterol-4alpha-carboxylate 3-dehydrogenase (decarboxylating): CIMG_02365.
Step 9: 3-Keto-4-methylzymosterol <=> 4alpha-Methylzymosterol. 3-Keto-4-methylzymosterol + NADPH + H+ <=> 4alpha-Methylzymosterol + NADP+ (R07495, EC 1.1.1.270). Catalysed by 3-keto steroid reductase: CIMG_01575.
Step 10: 4alpha-Methylzymosterol <=> 4alpha-Carboxy-5alpha-cholesta-8,24-dien-3beta-ol. 4alpha-Methylzymosterol + 6 Ferrocytochrome b5 + 3 Oxygen + 6 H+ <=> 4alpha-Carboxy-5alpha-cholesta-8,24-dien-3beta-ol + 6 Ferricytochrome b5 + 4 H2O (R12403, EC 1.14.18.9). Catalysed by methylsterol monooxygenase: CIMG_08508.
Step 11: 4alpha-Carboxy-5alpha-cholesta-8,24-dien-3beta-ol <=> Zymosterone. 4alpha-Carboxy-5alpha-cholesta-8,24-dien-3beta-ol + NADP+ <=> Zymosterone + NADPH + H+ + CO2 (R12404, EC 1.1.1.170). Catalysed by sterol-4alpha-carboxylate 3-dehydrogenase (decarboxylating): CIMG_02365.
Step 12: Zymosterone <=> Zymosterol. Zymosterone + NADPH + H+ <=> Zymosterol + NADP+ (R12405, EC 1.1.1.270). Catalysed by 3-keto steroid reductase: CIMG_01575.
Step 13: Zymosterol <=> Fecosterol. S-Adenosyl-L-methionine + Zymosterol <=> S-Adenosyl-L-homocysteine + Fecosterol (R04427, EC 2.1.1.41). Catalysed by sterol 24-C-methyltransferase: CIMG_06139, CIMG_08444, CIMG_09630.
Step 14: Fecosterol <=> Episterol. Reaction R07497. No gene is listed for this step.
Step 15: Episterol <=> 5-Dehydroepisterol. Episterol + 2 Ferrocytochrome b5 + Oxygen + 2 H+ <=> 5-Dehydroepisterol + 2 Ferricytochrome b5 + 2 H2O (R07491, EC 1.14.19.20). Catalysed by Delta7-sterol 5-desaturase: CIMG_02610, CIMG_10100.
Step 16: 5-Dehydroepisterol <=> Ergosta-5,7,22,24(28)-tetraen-3beta-ol. 5-Dehydroepisterol + NADPH + H+ + Oxygen <=> Ergosta-5,7,22,24(28)-tetraen-3beta-ol + NADP+ + 2 H2O (R07506, EC 1.14.19.41). Catalysed by sterol 22-desaturase: CIMG_05009.
Step 17: Ergosta-5,7,22,24(28)-tetraen-3beta-ol <=> Ergosterol. Ergosterol + NADP+ <=> Ergosta-5,7,22,24(28)-tetraen-3beta-ol + NADPH + H+ (R05641, EC 1.3.1.71). Catalysed by Delta24(24(1))-sterol reductase: CIMG_02468, CIMG_02803.
Step 18: Ergosterol <=> Vitamin D2. Ergosterol + hn <=> Vitamin D2 (R03677). Non-enzymatic.

Reaction sequence 64 (genes listed for only part of it):
Step 1: trans,trans-Farnesyl diphosphate <=> Presqualene diphosphate. Reaction R00702 (CIMG_04821, CIMG_08115), as in step 1 of reaction sequence 63.
Step 2: Presqualene diphosphate <=> Squalene. Reaction R02872 (CIMG_04821, CIMG_08115), as in step 2 of reaction sequence 63.
Step 3: Squalene <=> (S)-2,3-Epoxysqualene. Reaction R02874 (CIMG_06149), as in step 3 of reaction sequence 63.
Step 4: (S)-2,3-Epoxysqualene <=> Lanosterol. Reaction R03199 (CIMG_02792, CIMG_06646), as in step 4 of reaction sequence 63.
Step 5: Lanosterol <=> 4,4-Dimethyl-5alpha-cholesta-8,14,24-trien-3beta-ol. Reaction R05640 (CIMG_00573, CIMG_07469), as in step 5 of reaction sequence 63.
Step 6: 4,4-Dimethyl-5alpha-cholesta-8,14,24-trien-3beta-ol <=> 14-Demethyllanosterol. Reaction R05639 (CIMG_02517, CIMG_03894), as in step 6 of reaction sequence 63.
Step 7: 14-Demethyllanosterol <=> 4alpha-Methylzymosterol-4-carboxylate. Reaction R07509 (CIMG_08508), as in step 7 of reaction sequence 63.
Step 8: 4alpha-Methylzymosterol-4-carboxylate <=> 3-Keto-4-methylzymosterol. Reaction R07494 (CIMG_02365), as in step 8 of reaction sequence 63.
Step 9: 3-Keto-4-methylzymosterol <=> 4alpha-Methylzymosterol. Reaction R07495 (CIMG_01575), as in step 9 of reaction sequence 63.
Step 10: 4alpha-Methylzymosterol <=> 4alpha-Carboxy-5alpha-cholesta-8,24-dien-3beta-ol. Reaction R12403 (CIMG_08508), as in step 10 of reaction sequence 63.
Step 11: 4alpha-Carboxy-5alpha-cholesta-8,24-dien-3beta-ol <=> Zymosterone. Reaction R12404 (CIMG_02365), as in step 11 of reaction sequence 63.
Step 12: Zymosterone <=> Zymosterol. Reaction R12405 (CIMG_01575), as in step 12 of reaction sequence 63.
Step 13: Zymosterol <=> 5alpha-Cholest-8-en-3beta-ol. Zymosterol + NADPH + H+ <=> 5alpha-Cholest-8-en-3beta-ol + NADP+ (R07498, EC 1.3.1.72). Catalysed by Delta24-sterol reductase: CIMG_01903.
Step 14: 5alpha-Cholest-8-en-3beta-ol <=> Lathosterol. Lathosterol <=> 5alpha-Cholest-8-en-3beta-ol (R03353, EC 5.3.3.5). Catalysed by cholestenol Delta-isomerase: CIMG_03226.
Step 15: Lathosterol <=> 7-Dehydrocholesterol. Lathosterol + 2 Ferrocytochrome b5 + Oxygen + 2 H+ <=> 7-Dehydrocholesterol + 2 Ferricytochrome b5 + 2 H2O (R07215, EC 1.14.19.20). Catalysed by Delta7-sterol 5-desaturase: CIMG_02610, CIMG_10100.
Step 16: 7-Dehydrocholesterol <=> Cholesterol. Reaction R01451 or R01456. No gene is listed for this step.

Reaction sequence 65 (genes listed for only part of it):
Step 1: GTP <=> Formamidopyrimidine nucleoside triphosphate. GTP + H2O <=> Formamidopyrimidine nucleoside triphosphate (R00428, EC 3.5.4.16). Catalysed by GTP cyclohydrolase IA: CIMG_06516.
Step 2: Formamidopyrimidine nucleoside triphosphate <=> 2,5-Diaminopyrimidine nucleoside triphosphate. Formamidopyrimidine nucleoside triphosphate + H2O <=> 2,5-Diaminopyrimidine nucleoside triphosphate + Formate (R05046, EC 3.5.4.16). Catalysed by GTP cyclohydrolase IA: CIMG_06516.
Step 3: 2,5-Diaminopyrimidine nucleoside triphosphate <=> 2,5-Diamino-6-(5'-triphosphoryl-3',4'-trihydroxy-2'-oxopentyl)-amino-4-oxopyrimidine (R05048, EC 3.5.4.16). Catalysed by GTP cyclohydrolase IA: CIMG_06516.
Step 4: 2,5-Diamino-6-(5'-triphosphoryl-3',4'-trihydroxy-2'-oxopentyl)-amino-4-oxopyrimidine <=> 7,8-Dihydroneopterin 3'-triphosphate. 7,8-Dihydroneopterin 3'-triphosphate + H2O <=> 2,5-Diamino-6-(5'-triphosphoryl-3',4'-trihydroxy-2'-oxopentyl)-amino-4-oxopyrimidine (R04639, EC 3.5.4.16). Catalysed by GTP cyclohydrolase IA: CIMG_06516.
Step 5: 7,8-Dihydroneopterin 3'-triphosphate <=> Dihydroneopterin phosphate. Reaction R04638. No gene is listed for this step.
Step 6: Dihydroneopterin phosphate <=> 7,8-Dihydroneopterin. Reaction R04621. No gene is listed for this step.
  Alternative to steps 5-6: 7,8-Dihydroneopterin 3'-triphosphate <=> 7,8-Dihydroneopterin. 7,8-Dihydroneopterin 3'-triphosphate + 3 H2O <=> 7,8-Dihydroneopterin + 3 Orthophosphate (R04620, EC 3.1.3.1). Catalysed by alkaline phosphatase: CIMG_04563; alkaline phosphatase D: CIMG_00215, CIMG_06596, CIMG03455 (CIMG_11126).
Step 7: 7,8-Dihydroneopterin <=> 6-(Hydroxymethyl)-7,8-dihydropterin. Reaction R03504. No gene is listed for this step.
Step 8: 6-(Hydroxymethyl)-7,8-dihydropterin <=> 6-Hydroxymethyl-7,8-dihydropterin diphosphate. ATP + 6-(Hydroxymethyl)-7,8-dihydropterin <=> AMP + 6-Hydroxymethyl-7,8-dihydropterin diphosphate (R03503, EC 2.7.6.3). Catalysed by 2-amino-4-hydroxy-6-hydroxymethyldihydropteridine diphosphokinase / dihydropteroate synthase: CIMG_07826.
Step 9: From the product of step 7: 6-(Hydroxymethyl)-7,8-dihydropterin <=> Dihydropteroate. 6-(Hydroxymethyl)-7,8-dihydropterin + 4-Aminobenzoate <=> Dihydropteroate + H2O (R03066, EC 2.5.1.15). Catalysed by 2-amino-4-hydroxy-6-hydroxymethyldihydropteridine diphosphokinase / dihydropteroate synthase: CIMG_07826.
Step 10: From the product of step 8: 6-Hydroxymethyl-7,8-dihydropterin diphosphate <=> Dihydropteroate. 6-Hydroxymethyl-7,8-dihydropterin diphosphate + 4-Aminobenzoate <=> Diphosphate + Dihydropteroate (R03067, EC 2.5.1.15). Catalysed by 2-amino-4-hydroxy-6-hydroxymethyldihydropteridine diphosphokinase / dihydropteroate synthase: CIMG_07826.
Step 11: Dihydropteroate <=> Dihydrofolate. ATP + Dihydropteroate + L-Glutamate <=> ADP + Orthophosphate + Dihydrofolate (R02237, EC 6.3.2.12, 6.3.2.17). Catalysed by folylpolyglutamate synthase: CIMG_08788, CIMG_09464; dihydrofolate synthase: CIMG_04102.
Step 12: Dihydrofolate <=> Tetrahydrofolate. Tetrahydrofolate + NAD+ <=> Dihydrofolate + NADH + H+ (R00936, EC 1.5.1.3). Catalysed by dihydrofolate reductase: CIMG_00803. Alternatively: Tetrahydrofolate + NADP+ <=> Dihydrofolate + NADPH + H+ (R00939, EC 1.5.1.3). Catalysed by dihydrofolate reductase: CIMG_00803.

Reaction sequence 66:
Step 1: 1-Phosphatidyl-D-myo-inositol <=> (GlcNAc)1 (Ino-P)1. UDP-N-acetyl-D-glucosamine + 1-Phosphatidyl-D-myo-inositol <=> UDP + G00143 (R05916, EC 2.4.1.198). Catalysed by phosphatidylinositol N-acetylglucosaminyltransferase subunit A: CIMG_02994; phosphatidylinositol N-acetylglucosaminyltransferase subunit H: CIMG_03504; phosphatidylinositol N-acetylglucosaminyltransferase subunit C: CIMG_00346; phosphatidylinositol N-acetylglucosaminyltransferase subunit Q: CIMG01938 (CIMG_01939); phosphatidylinositol N-acetylglucosaminyltransferase subunit P: CIMG06383 (CIMG_11737); dolichol phosphate-mannose biosynthesis regulatory protein: CIMG_11392.
Step 2: (GlcNAc)1 (Ino-P)1 <=> (GlcN)1 (Ino-P)1. G00143 + H2O <=> G00144 + Acetate (R05917, EC 3.5.1.89). Catalysed by N-acetylglucosaminylphosphatidylinositol deacetylase: CIMG_09320.
Step 3: (GlcN)1 (Ino-P)1 <=> (GlcN)1 (Ino(acyl)-P)1. G00144 + Palmitoyl-CoA <=> G00145 + CoA (R05918, EC 2.3.-.-). Catalysed by glucosaminylphosphatidylinositol acyltransferase: CIMG_03276.
Step 4: (GlcN)1 (Ino(acyl)-P)1 <=> (GlcN)1 (Ino(acyl)-P)1 (Man)1. Dolichyl phosphate D-mannose + G00145 <=> Dolichyl phosphate + G00146 (R05919, EC 2.4.1.-). Catalysed by GPI mannosyltransferase 1 subunit M: CIMG_08109.
Step 5: (GlcN)1 (Ino(acyl)-P)1 (Man)1 <=> (GlcN)1 (Ino(acyl)-P)1 (Man)2. G00146 + Dolichyl phosphate D-mannose <=> G13128 + Dolichyl phosphate (R12350, EC 2.4.1.-). Catalysed by GPI mannosyltransferase 2: CIMG_01541.
Step 6: (GlcN)1 (Ino(acyl)-P)1 (Man)2 <=> (GlcN)1 (Ino(acyl)-P)1 (Man)2 (EtN)1 (P)1. G13128 + Phosphatidylethanolamine <=> G00148 + 1,2-Diacyl-sn-glycerol (R12351, EC 2.7.-.-). Catalysed by GPI ethanolamine phosphate transferase 1: CIMG_08685.
Step 7: (GlcN)1 (Ino(acyl)-P)1 (Man)2 (EtN)1 (P)1 <=> (GlcN)1 (Ino(acyl)-P)1 (Man)3 (EtN)1 (P)1. Dolichyl phosphate D-mannose + G00148 <=> Dolichyl phosphate + G00149 (R05922, EC 2.4.1.-). Catalysed by GPI mannosyltransferase 3: CIMG_07963.
Step 8: (GlcN)1 (Ino(acyl)-P)1 (Man)3 (EtN)1 (P)1 <=> (GlcN)1 (Ino(acyl)-P)1 (Man)3 (EtN)2 (P)2. Phosphatidylethanolamine + G00149 <=> 1,2-Diacyl-sn-glycerol + G13044 (R08107, EC 2.7.-.-). Catalysed by GPI ethanolamine phosphate transferase 2/3 subunit F: CIMG_00201; GPI ethanolamine phosphate transferase 3 subunit O: CIMG_10218.
Step 9: (GlcN)1 (Ino(acyl)-P)1 (Man)3 (EtN)2 (P)2 <=> (GlcN)1 (Ino(acyl)-P)1 (Man)3 (EtN)3 (P)3. Phosphatidylethanolamine + G13044 <=> 1,2-Diacyl-sn-glycerol + G13152 (R12702, EC 2.7.-.-). Catalysed by GPI ethanolamine phosphate transferase 2/3 subunit F: CIMG_00201; ethanolamine phosphate transferase 2 subunit G: CIMG02576 (CIMG_10985).

Reaction sequence 67 (genes listed for only part of it):
Step 1: L-Glutamate <=> L-Glutamyl-tRNA(Glu). tRNA(Glu) + L-Glutamate + ATP <=> L-Glutamyl-tRNA(Glu) + Diphosphate + AMP (R05578, EC 6.1.1.17). Catalysed by glutamyl-tRNA synthetase: CIMG_03776, CIMG_09502.
Step 2: L-Glutamyl-tRNA(Glu) <=> (S)-4-Amino-5-oxopentanoate. Reaction R04109. No gene is listed for this step.
Step 3: (S)-4-Amino-5-oxopentanoate <=> 5-Aminolevulinate. 5-Aminolevulinate <=> (S)-4-Amino-5-oxopentanoate (R02272, EC 5.4.3.8). Catalysed by glutamate-1-semialdehyde 2,1-aminomutase: CIMG_01969.
Step 4: 5-Aminolevulinate <=> Porphobilinogen. Reaction R00036 (CIMG_07220), as in step 2 of reaction sequence 14.
Step 5: Porphobilinogen <=> Hydroxymethylbilane. Reaction R00084 (CIMG_09179), as in step 3 of reaction sequence 14.
Step 6: Hydroxymethylbilane <=> Uroporphyrinogen III. Reaction R03165 (CIMG_01716), as in step 4 of reaction sequence 14.
Step 7: Uroporphyrinogen III <=> Coproporphyrinogen III. Reaction R03197 (CIMG_04886), as in step 5 of reaction sequence 14.
Step 8: Coproporphyrinogen III <=> Protoporphyrinogen IX. Reaction R03220 (CIMG_02510), as in step 6 of reaction sequence 14.
Step 9: Protoporphyrinogen IX <=> Protoporphyrin. Reaction R03222 (CIMG_01106), as in step 7 of reaction sequence 14.
Step 10: Protoporphyrin <=> Heme. Reaction R00310 (CIMG_06146), as in step 8 of reaction sequence 14.

Reaction sequence 68 (genes listed for only part of it):
Step 1: D-Ribulose 1,5-bisphosphate <=> 2-Phosphoglycolate + 3-Phospho-D-glycerate. Reaction R03140. No gene is listed for this step.
Step 2: 2-Phosphoglycolate <=> Glycolate. Reaction R01334. No gene is listed for this step.
Step 3: Glycolate + Oxygen <=> Glyoxylate + Hydrogen peroxide (R00475, EC 1.1.3.15). Catalysed by (S)-2-hydroxy-acid oxidase: CIMG_03167.
Step 4: Hydrogen peroxide => Oxygen. 2 Hydrogen peroxide <=> Oxygen + 2 H2O (R00009, EC 1.11.1.6). Catalysed by catalase: CIMG_04336, CIMG_10158.
Step 5: From the product of step 3: Glyoxylate + L-Glutamate <=> 2-Oxoglutarate + Glycine. Glycine + 2-Oxoglutarate <=> Glyoxylate + L-Glutamate (R00372, EC 2.6.1.44). Catalysed by alanine-glyoxylate transaminase / serine-glyoxylate transaminase / serine-pyruvate transaminase: CIMG_07122.
  Alternative to step 5: Glyoxylate <=> Glycine. L-Alanine + Glyoxylate <=> Pyruvate + Glycine (R00369, EC 2.6.1.44). Catalysed by alanine-glyoxylate transaminase / serine-glyoxylate transaminase / serine-pyruvate transaminase: CIMG_07122.
Step 6: Glycine <=> L-Serine. Reaction R00945 (CIMG_00924, CIMG_01885), as in step 1 of reaction sequence 27.
Step 7: L-Serine + Glyoxylate <=> Hydroxypyruvate + Glycine (R00588, EC 2.6.1.45). Catalysed by alanine-glyoxylate transaminase / serine-glyoxylate transaminase / serine-pyruvate transaminase: CIMG_07122.
Step 8: Hydroxypyruvate <=> D-Glycerate. D-Glycerate + NAD+ <=> Hydroxypyruvate + NADH + H+ (R01388, EC 1.1.1.26). Catalysed by glyoxylate reductase: CIMG_01609, CIMG_03193.
Step 9: D-Glycerate <=> 3-Phospho-D-glycerate. ATP + D-Glycerate <=> ADP + 3-Phospho-D-glycerate (R01514, EC 2.7.1.31). Catalysed by D-glycerate 3-kinase: CIMG_08690.
Step 10: From the product of step 7: Glycine <=> Ammonia. Reaction R01221 (CIMG_08452, CIMG_05551, CIMG06916, CIMG_09014), as in step 4 of reaction sequence 36.

Reaction sequence 69 (genes listed for only part of it):
Step 1: L-Methionine <=> S-Adenosyl-L-methionine. Reaction R00177 (CIMG_06442, CIMG_08970), as in step 1 of reaction sequence 33.
Step 2: S-Adenosyl-L-methionine <=> S-Adenosylmethioninamine. S-Adenosyl-L-methionine + H+ <=> S-Adenosylmethioninamine + CO2 (R00178, EC 4.1.1.50). Catalysed by S-adenosylmethionine decarboxylase: CIMG06581 (CIMG_11774).
Step 3: S-Adenosylmethioninamine <=> 5'-Methylthioadenosine. S-Adenosylmethioninamine + Putrescine <=> 5'-Methylthioadenosine + Spermidine (R01920, EC 2.5.1.16). Catalysed by spermidine synthase: CIMG_09600.
Step 4: 5'-Methylthioadenosine <=> 5-Methylthio-D-ribose. Reaction R01401. No gene is listed for this step.
Step 5: 5-Methylthio-D-ribose <=> S-Methyl-5-thio-D-ribose 1-phosphate. Reaction R04143. No gene is listed for this step.
  Alternative to steps 4-5: 5'-Methylthioadenosine <=> S-Methyl-5-thio-D-ribose 1-phosphate. 5'-Methylthioadenosine + Orthophosphate <=> Adenine + S-Methyl-5-thio-D-ribose 1-phosphate (R01402, EC 2.4.2.28). Catalysed by 5'-methylthioadenosine phosphorylase: CIMG_01361.
Step 6: S-Methyl-5-thio-D-ribose 1-phosphate <=> S-Methyl-5-thio-D-ribulose 1-phosphate (R04420, EC 5.3.1.23). Catalysed by methylthioribose-1-phosphate isomerase: CIMG_07457.
Step 7: S-Methyl-5-thio-D-ribulose 1-phosphate <=> 2,3-Diketo-5-methylthiopentyl-1-phosphate. S-Methyl-5-thio-D-ribulose 1-phosphate <=> 2,3-Diketo-5-methylthiopentyl-1-phosphate + H2O (R07392, EC 4.2.1.109). Catalysed by methylthioribulose-1-phosphate dehydratase: CIMG_00610.
Step 8: 2,3-Diketo-5-methylthiopentyl-1-phosphate <=> 2-Hydroxy-3-keto-5-methylthiopentenyl-1-phosphate. Reaction R07393. No gene is listed for this step.
Step 9: 2-Hydroxy-3-keto-5-methylthiopentenyl-1-phosphate <=> 1,2-Dihydroxy-5-(methylthio)pent-1-en-3-one. Reaction R07394. No gene is listed for this step.
Step 10: 1,2-Dihydroxy-5-(methylthio)pent-1-en-3-one <=> 4-Methylthio-2-oxobutanoic acid. 1,2-Dihydroxy-5-(methylthio)pent-1-en-3-one + Oxygen <=> 4-Methylthio-2-oxobutanoic acid + Formate (R07364, EC 1.13.11.54). Catalysed by 1,2-dihydroxy-3-keto-5-methylthiopentene dioxygenase: CIMG_02680.
Step 11: 4-Methylthio-2-oxobutanoic acid => L-Methionine. Reaction R07396 or R12507. No gene is listed for this step.

Reaction sequence 70 (genes listed for only part of it):
Step 1: L-Glutamyl-tRNA(Glu) <=> (S)-4-Amino-5-oxopentanoate. Reaction R04109. No gene is listed for this step.
Step 2: (S)-4-Amino-5-oxopentanoate <=> 5-Aminolevulinate. Reaction R02272 (CIMG_01969), as in step 3 of reaction sequence 67.
Step 3: 5-Aminolevulinate <=> Porphobilinogen. Reaction R00036 (CIMG_07220), as in step 2 of reaction sequence 14.
Step 4: Porphobilinogen <=> Hydroxymethylbilane. Reaction R00084 (CIMG_09179), as in step 3 of reaction sequence 14.
Step 5: Hydroxymethylbilane <=> Uroporphyrinogen III. Reaction R03165 (CIMG_01716), as in step 4 of reaction sequence 14.
Step 6: Uroporphyrinogen III <=> Precorrin 2. 2 S-Adenosyl-L-methionine + Uroporphyrinogen III <=> 2 S-Adenosyl-L-homocysteine + Precorrin 2 (R03194, EC 2.1.1.107). Catalysed by uroporphyrin-III C-methyltransferase: CIMG_00468.
Step 7: Precorrin 2 <=> Sirohydrochlorin. Precorrin 2 + NAD+ <=> Sirohydrochlorin + NADH + H+ (R03947, EC 1.3.1.76). Catalysed by precorrin-2 dehydrogenase / sirohydrochlorin ferrochelatase: CIMG_05467.
Step 8: Sirohydrochlorin <=> Siroheme. Siroheme + 2 H+ <=> Fe2+ + Sirohydrochlorin (R02864, EC 4.99.1.4). Catalysed by precorrin-2 dehydrogenase / sirohydrochlorin ferrochelatase: CIMG_05467.

Reaction sequence 71 (genes listed for only part of it):
Step 1: L-Glutamyl-tRNA(Glu) <=> (S)-4-Amino-5-oxopentanoate. Reaction R04109. No gene is listed for this step.
Step 2: (S)-4-Amino-5-oxopentanoate <=> 5-Aminolevulinate. Reaction R02272 (CIMG_01969), as in step 3 of reaction sequence 67.
Step 3: 5-Aminolevulinate <=> Porphobilinogen. Reaction R00036 (CIMG_07220), as in step 2 of reaction sequence 14.
Step 4: Porphobilinogen <=> Hydroxymethylbilane. Reaction R00084 (CIMG_09179), as in step 3 of reaction sequence 14.
Step 5: Hydroxymethylbilane <=> Uroporphyrinogen III. Reaction R03165 (CIMG_01716), as in step 4 of reaction sequence 14.
Step 6: Uroporphyrinogen III <=> Coproporphyrinogen III. Reaction R03197 (CIMG_04886), as in step 5 of reaction sequence 14.
Step 7: Coproporphyrinogen III <=> Coproporphyrin III. Coproporphyrinogen III + 3 Oxygen <=> Coproporphyrin III + 3 Hydrogen peroxide (R04178, EC 1.3.3.15). Catalysed by protoporphyrinogen/coproporphyrinogen III oxidase: CIMG_01106.
Step 8: Coproporphyrin III <=> Fe-coproporphyrin III. Fe-coproporphyrin III + 2 H+ <=> Coproporphyrin III + Fe2+ (R11329, EC 4.99.1.9). Catalysed by protoporphyrin/coproporphyrin ferrochelatase: CIMG_06146.
Step 9: Fe-coproporphyrin III <=> Heme. Reaction R11522. No gene is listed for this step.

Reaction sequence 72 (genes listed for only part of it):
Step 1: GTP <=> 2,5-Diamino-6-(5-phospho-D-ribosylamino)pyrimidin-4(3H)-one. GTP + 4 H2O <=> Formate + 2,5-Diamino-6-(5-phospho-D-ribosylamino)pyrimidin-4(3H)-one + 2 Orthophosphate (R00425, EC 3.5.4.25). Catalysed by GTP cyclohydrolase II: CIMG_05891.
Step 2: 2,5-Diamino-6-(5-phospho-D-ribosylamino)pyrimidin-4(3H)-one => 2,5-Diamino-6-(5-phospho-D-ribitylamino)pyrimidin-4(3H)-one. 2,5-Diamino-6-(5-phospho-D-ribosylamino)pyrimidin-4(3H)-one + NADH + H+ <=> 2,5-Diamino-6-(5-phospho-D-ribitylamino)pyrimidin-4(3H)-one + NAD+ (R09375, EC 1.1.1.302). Catalysed by 2,5-diamino-6-(ribosylamino)-4(3H)-pyrimidinone 5'-phosphate reductase: CIMG_08518. Alternatively: 2,5-Diamino-6-(5-phospho-D-ribosylamino)pyrimidin-4(3H)-one + NADPH + H+ <=> 2,5-Diamino-6-(5-phospho-D-ribitylamino)pyrimidin-4(3H)-one + NADP+ (R09376, EC 1.1.1.302). Catalysed by 2,5-diamino-6-(ribosylamino)-4(3H)-pyrimidinone 5'-phosphate reductase: CIMG_08518.
Step 3: 2,5-Diamino-6-(5-phospho-D-ribitylamino)pyrimidin-4(3H)-one <=> 5-Amino-6-(5'-phospho-D-ribitylamino)uracil. Reaction R09377. No gene is listed for this step.
Step 4: 5-Amino-6-(5'-phospho-D-ribitylamino)uracil <=> 5-Amino-6-(1-D-ribitylamino)uracil. Reaction R07280. No gene is listed for this step.
Step 5: New starting compound: D-Ribulose 5-phosphate <=> L-3,4-Dihydroxybutan-2-one 4-phosphate. D-Ribulose 5-phosphate <=> L-3,4-Dihydroxybutan-2-one 4-phosphate + Formate (R07281, EC 4.1.99.12). Catalysed by 3,4-dihydroxy 2-butanone 4-phosphate synthase: CIMG_01670.
Step 6: 5-Amino-6-(1-D-ribitylamino)uracil + L-3,4-Dihydroxybutan-2-one 4-phosphate <=> 6,7-Dimethyl-8-(D-ribityl)lumazine. 5-Amino-6-(1-D-ribitylamino)uracil + L-3,4-Dihydroxybutan-2-one 4-phosphate <=> 6,7-Dimethyl-8-(D-ribityl)lumazine + 2 H2O + Orthophosphate (R04457, EC 2.5.1.78). Catalysed by 6,7-dimethyl-8-ribityllumazine synthase: CIMG_07259.
Step 7: 6,7-Dimethyl-8-(D-ribityl)lumazine <=> Riboflavin. 2 6,7-Dimethyl-8-(D-ribityl)lumazine <=> Riboflavin + 5-Amino-6-(1-D-ribitylamino)uracil (R00066, EC 2.5.1.9). Catalysed by riboflavin synthase: CIMG_03525.
Step 8: Riboflavin <=> FMN. ATP + Riboflavin <=> ADP + FMN (R00549, EC 2.7.1.26). Catalysed by riboflavin kinase: CIMG_01012.
Step 9: FMN <=> FAD. ATP + FMN <=> Diphosphate + FAD (R00161, EC 2.7.7.2). Catalysed by FAD synthetase: CIMG_00223.

Reaction sequence 73 (genes listed for only part of it):
Step 1: L-Tryptophan <=> L-Formylkynurenine. L-Tryptophan + Oxygen <=> L-Formylkynurenine (R00678, EC 1.13.11.52). Catalysed by indoleamine 2,3-dioxygenase: CIMG_00126, CIMG_07803.
Step 2: L-Formylkynurenine <=> L-Kynurenine. Reaction R01959. No gene is listed for this step.
Step 3: L-Kynurenine <=> 3-Hydroxy-L-kynurenine. L-Kynurenine + Oxygen + NADPH + H+ <=> 3-Hydroxy-L-kynurenine + NADP+ + H2O (R01960, EC 1.14.13.9). Catalysed by kynurenine 3-monooxygenase: CIMG_08021.
Step 4: 3-Hydroxy-L-kynurenine <=> 3-Hydroxyanthranilate. 3-Hydroxy-L-kynurenine + H2O <=> 3-Hydroxyanthranilate + L-Alanine (R02668, EC 3.7.1.3). Catalysed by kynureninase: CIMG_04357.
Step 5: 3-Hydroxyanthranilate <=> 2-Amino-3-carboxymuconate semialdehyde. 3-Hydroxyanthranilate + Oxygen <=> 2-Amino-3-carboxymuconate semialdehyde (R02665, EC 1.13.11.6). Catalysed by 3-hydroxyanthranilate 3,4-dioxygenase: CIMG_02183.
Step 6: 2-Amino-3-carboxymuconate semialdehyde <=> Quinolinate. Quinolinate + H2O <=> 2-Amino-3-carboxymuconate semialdehyde (R04293). Non-enzymatic.
Step 7: Quinolinate <=> Nicotinate D-ribonucleotide. Nicotinate D-ribonucleotide + Diphosphate + CO2 <=> Quinolinate + 5-Phospho-alpha-D-ribose 1-diphosphate (R03348, EC 2.4.2.19). Catalysed by nicotinate-nucleotide pyrophosphorylase (carboxylating): CIMG_02065.
Step 8: Nicotinate D-ribonucleotide <=> Deamino-NAD+. ATP + Nicotinate D-ribonucleotide <=> Diphosphate + Deamino-NAD+ (R03005, EC 2.7.7.1, 2.7.7.18). Catalysed by nicotinamide mononucleotide adenylyltransferase: CIMG_01346; nicotinamide-nucleotide adenylyltransferase: CIMG_04067.
Step 9: Deamino-NAD+ <=> NAD+. ATP + Deamino-NAD+ + L-Glutamine + H2O <=> AMP + Diphosphate + NAD+ + L-Glutamate (R00257, EC 6.3.5.1). Catalysed by NAD+ synthase (glutamine-hydrolysing): CIMG_03037.

Reaction sequence 74 (genes listed for only part of it):
Step 1: Xanthine <=> Urate. Reaction R02103 (CIMG_01495), as in step 7 of reaction sequence 15. Alternatively: Reaction R02107 (CIMG_01495), as in step 7 of reaction sequence 15.
Step 2: Urate <=> 5-Hydroxyisourate. Urate + Oxygen + H2O <=> 5-Hydroxyisourate + Hydrogen peroxide (R02106, EC 1.7.3.3). Catalysed by urate oxidase: CIMG_04344.
Step 3: 5-Hydroxyisourate <=> 5-Hydroxy-2-oxo-4-ureido-2,5-dihydro-1H-imidazole-5-carboxylate. 5-Hydroxyisourate + H2O <=> 5-Hydroxy-2-oxo-4-ureido-2,5-dihydro-1H-imidazole-5-carboxylate (R06601, EC 3.5.2.17). Catalysed by 5-hydroxyisourate hydrolase: CIMG03697 (CIMG_13732).
Step 4: 5-Hydroxy-2-oxo-4-ureido-2,5-dihydro-1H-imidazole-5-carboxylate <=> (S)-Allantoin. Reaction R06604. No gene is listed for this step.
Step 5: (S)-Allantoin <=> Allantoate. (S)-Allantoin + H2O <=> Allantoate (R02425, EC 3.5.2.5). Catalysed by allantoinase: CIMG_01857.
Step 6: Allantoate <=> Urea. Allantoate + H2O <=> (S)-Ureidoglycolate + Urea (R02422, EC 3.5.3.4). Catalysed by allantoicase: CIMG_03428.

Reaction sequence 75:
Step 1: L-Glutamine <=> Carbamoyl phosphate. 2 ATP + L-Glutamine + HCO3- + H2O <=> 2 ADP + Orthophosphate + L-Glutamate + Carbamoyl phosphate (R00575, EC 6.3.5.5). Catalysed by carbamoyl-phosphate synthase large subunit: CIMG_02226; carbamoyl-phosphate synthase small subunit: CIMG_06058; carbamoyl-phosphate synthase / aspartate carbamoyltransferase: CIMG_09796.

This pathway is Metabolic pathways - Coccidioides immitis.
KEGG pathway cim01100
